One subsystem of AGORA2 Enterococcus faecium UAA949, a genome-scale metabolic model of Enterococcus faecium UAA949, version 2.01: 22 reactions and 15 genes.

reaction | equation | compartment | EC | gene rule | PMID
Carbamoyl-Phosphate Synthase (Glutamine-Hydrolysing) | 2 ATP + L-glutamine + H2O + Bicarbonate -> 2 ADP + Carbamoyl phosphate + L-glutamate + 2 H+ + phosphate | cytosol | 6.3.5.5 | 1158644.3.1703_4.peg or 1158644.3.1704_1.peg | -
aspartate carbamoyltransferase | L-aspartate + Carbamoyl phosphate -> N-Carbamoyl-L-aspartate + H+ + phosphate | cytosol | 2.1.3.2 | 1158644.3.1701_5.peg | -
Dihydroorotase | (S)-dihydroorotate + H2O <-> N-Carbamoyl-L-aspartate + H+ | cytosol | 3.5.2.3 | 1158644.3.1702_6.peg | -
CTP Synthase (Glutamine) | ATP + L-glutamine + H2O + UTP -> ADP + CTP + L-glutamate + 2 H+ + phosphate | cytosol | 6.3.4.2 | 1158644.3.943_19.peg | -
Fumarate dependent DHORD | (S)-dihydroorotate + Fumarate -> Orotate + Succinate | cytosol | 1.3.98.1 | 1158644.3.1776_9.peg | -
Orotidine-5-phosphate pyrophosphate phosphoribosyltransferase | Orotate + 5-Phospho-alpha-D-ribose 1-diphosphate -> Orotidine 5-phosphate + Diphosphate | cytosol | 2.4.2.10 | 1158644.3.1708_13.peg | -
Orotidine-5-Phosphate Decarboxylase | H+ + Orotidine 5-phosphate -> CO2 + UMP | cytosol | 4.1.1.23 | 1158644.3.1707_14.peg | -
Uridine Kinase (ATP:Uridine) | ATP + Uridine -> ADP + H+ + UMP | cytosol | 2.7.1.213, 2.7.1.48 | UK9_RS04365 | -
cytidine kinase (dCTP:Cytidine) | Cytidine + dCTP -> CMP + dCDP + H+ | cytosol | 2.7.1.48 | UK9_RS04365 | -
cytidine kinase (dUTP:Cytidine) | Cytidine + dUTP -> CMP + dUDP + H+ | cytosol | 2.7.1.48 | UK9_RS04365 | -
cytidine kinase (dATP:Cytidine) | Cytidine + dATP -> CMP + dADP + H+ | cytosol | 2.7.1.48 | UK9_RS04365 | -
cytidine kinase (dGTP:Cytidine) | Cytidine + dGTP -> CMP + dGDP + H+ | cytosol | 2.7.1.48 | UK9_RS04365 | -
cytidine kinase (dTTP:Cytidine) | Cytidine + dTTP -> CMP + dTDP + H+ | cytosol | 2.7.1.48 | UK9_RS04365 | -
uridine kinase (GTP:Uridine) | GTP + Uridine -> GDP + H+ + UMP | cytosol | 2.7.1.48 | UK9_RS04365 | -
uridine kinase (ITP:Uridine) | ITP(3-) + Uridine -> H+ + IDP(3-) + UMP | cytosol | 2.7.1.48 | UK9_RS04365 | -
uridine kinase (UTP:Uridine) | Uridine + UTP -> H+ + UDP + UMP | cytosol | 2.7.1.48 | UK9_RS04365 | -
uridine kinase (dCTP:Uridine) | dCTP + Uridine -> dCDP + H+ + UMP | cytosol | 2.7.1.48 | UK9_RS04365 | -
uridine kinase (dUTP:Uridine) | dUTP + Uridine -> dUDP + H+ + UMP | cytosol | 2.7.1.48 | UK9_RS04365 | -
uridine kinase (dATP:Uridine) | dATP + Uridine -> dADP + H+ + UMP | cytosol | 2.7.1.48 | UK9_RS04365 | -
uridine kinase (dGTP:Uridine) | dGTP + Uridine -> dGDP + H+ + UMP | cytosol | 2.7.1.48 | UK9_RS04365 | -
uridine kinase (dTTP:Uridine) | dTTP + Uridine -> dTDP + H+ + UMP | cytosol | 2.7.1.48 | UK9_RS04365 | -
yUMP synthetase | alpha-D-Ribose 5-phosphate + uracil <-> H2O + Pseudouridine 5-phosphate | cytosol | 4.2.1.70 | (UK9_RS08435 and UK9_RS03925) or unknown genes and (UK9_RS12715 or UK9_RS04355) and UK9_RS06985 and UK9_RS05755) | -

Genes: 1158644.3.1701_5.peg, 1158644.3.1703_4.peg, 1158644.3.1704_1.peg, 1158644.3.943_19.peg, 1158644.3.1776_9.peg, 1158644.3.1702_6.peg, 1158644.3.1707_14.peg, 1158644.3.1708_13.peg, UK9_RS04365, UK9_RS08435, UK9_RS03925, UK9_RS12715, UK9_RS04355, UK9_RS06985, UK9_RS05755

Subsystem: Pyrimidine synthesis